Glycerolipid and Glycerophospholipid Metabolism in Bacteria in Shewanella oneidensis
Subsystem of Shewanella_oneidensis_MR-1_SEED_model (yw595/SEED), a genome-scale metabolic model of Shewanella oneidensis. It holds 3 reactions and 5 genes.

- NAD + Glycerol ⇌ NADH + H+ + D-Glyceraldehyde in the cytosol. Glycerol:NAD+ oxidoreductase (EC 1.1.1.2), encoded by (peg.1946) or (peg.4463).
- H2O + NAD + D-Glyceraldehyde ⇌ NADH + 2 H+ + Glycerate in the cytosol. D-Glyceraldehyde:NAD+ oxidoreductase (EC 1.2.1.3), encoded by (peg.3350) or (peg.4068).
- ATP + Glycerate ⇌ ADP + 3-Phosphoglycerate in the cytosol. ATP:(R)-glycerate 3-phosphotransferase (EC 2.7.1.31), encoded by peg.1616.